Steroid biosynthesis in Rhodotorula toruloides NP11
Subsystem of Rhodosporidium toruloides-GEM_v1.3.0 (SysBioChalmers/MESBcourse), a genome-scale metabolic model of Rhodotorula toruloides NP11. It holds 41 reactions and 16 genes.
The model file names no subsystems; reactions are grouped by the subsystem or pathway that their identifiers have in BiGG, VMH, KEGG or MetaCyc, so a group may be only a fragment of its pathway.

1. C-s24 sterol reductase, EC 1.3.1.71
   22.3307 prot_M7WYZ4 [cytoplasm] + ergosta-5,7,22,24(28)-tetraen-3beta-ol [endoplasmic reticulum] + H+ [endoplasmic reticulum] + NADPH [endoplasmic reticulum] => ergosterol [endoplasmic reticulum] + NADP(+) [endoplasmic reticulum]
   Genes: RHTO_07628
   Rhea 18501; KEGG R05641; MetaNetX MNXR96407
   Note: Included by getModelFromHomology

2. lanosterol synthase, EC 5.4.99.7
   5.33458 prot_M7WGT6 + (S)-2,3-epoxysqualene => lanosterol  (cytoplasm)
   Genes: RHTO_04192
   Rhea 14621; KEGG R03199; MetaNetX MNXR101117;MNXR124219
   Note: Included by getModelFromHomology

3. cytochrome P450 lanosterol 14-alpha-demethylase (NADP), EC 1.14.13.70, 1.6.2.4
   1.62971 prot_M7WHV7 + 2.14744 prot_M7X2J2 + 2 H+ + lanosterol + 3 NADPH + 3 oxygen => 4,4-dimethyl-5alpha-cholesta-8,14,24-trien-3beta-ol + formate + 4 H2O + 3 NADP(+)  (cytoplasm)
   Genes: RHTO_03865 and RHTO_06309
   Rhea 25286; KEGG R05640; MetaNetX MNXR109729;MNXR124240
   Note: Included by getModelFromHomology

4. C-14 sterol reductase, EC 1.3.1.70
   218.906 prot_M7WL03 + 4,4-dimethyl-5alpha-cholesta-8,14,24-trien-3beta-ol + H+ + NADPH => 14-demethyllanosterol + NADP(+)  (cytoplasm)
   Genes: RHTO_02033
   Rhea 18561; KEGG R05639; MetaNetX MNXR109728;MNXR124241;MNXR139386
   Note: Included by getModelFromHomology

5. C-4 sterol methyl oxidase (4,4-dimethylzymosterol), EC 1.14.13.72
   14.7089 prot_M7XAC9 + 14-demethyllanosterol + 3 H+ + 3 NADPH + 3 oxygen => 4beta-methylzymosterol-4alpha-carboxylic acid + 4 H2O + 3 NADP(+)  (cytoplasm)
   Genes: RHTO_02642
   Rhea 33443; KEGG R07509; MetaNetX MNXR126638;MNXR139542
   Note: Included by getModelFromHomology

6. C-3 sterol dehydrogenase (4-methylzymosterol), EC 1.1.1.170
   40.1304 prot_M7X6F0 + 4beta-methylzymosterol-4alpha-carboxylic acid + NAD => 3-dehydro-4-methylzymosterol + CO2 + H+ + NADH  (cytoplasm)
   Genes: RHTO_05176
   Rhea 47160; MetaNetX MNXR128630
   Note: Included by getModelFromHomology

7. C-3 sterol keto reductase (4-methylzymosterol), EC 1.1.1.270
   14.3725 prot_M7WS89 + 3-dehydro-4-methylzymosterol + H+ + NADPH => 4alpha-methylzymosterol + NADP(+)  (cytoplasm)
   Genes: RHTO_07171
   Rhea 36379; KEGG R07495; MetaNetX MNXR111123;MNXR123714;MNXR140978;MNXR142576
   Note: Identified by MENECO to produce biomass components

8. C-4 methyl sterol oxidase, EC 1.14.13.72
   21.6398 prot_M7XAC9 + 4alpha-methylzymosterol + H+ + NADPH + oxygen => H2O + NADP(+) + zymosterol intermediate 1a  (cytoplasm)
   Genes: RHTO_02642
   Rhea 46472; MetaNetX MNXR128521
   Note: Included by getModelFromHomology

9. C-3 sterol dehydrogenase, EC 1.1.1.170
   68.6721 prot_M7X6F0 + NADP(+) + zymosterol intermediate 1c => CO2 + H+ + NADPH + zymosterol intermediate 2  (cytoplasm)
   Genes: RHTO_05176
   Note: Included by getModelFromHomology

10. C-3 sterol keto reductase (zymosterol), EC 1.1.1.270
   14.3725 prot_M7WS89 + H+ + NADPH + zymosterol intermediate 2 => NADP(+) + zymosterol  (cytoplasm)
   Genes: RHTO_07171
   Rhea 33459; MetaNetX MNXR123719
   Note: Identified by MENECO to produce biomass components

11. S-adenosyl-methionine delta-24-sterol-c-methyltransferase, EC 2.1.1.41
   860.235 prot_M7WPW0 + S-adenosyl-L-methionine + zymosterol => fecosterol + H+ + S-adenosyl-L-homocysteine  (cytoplasm)
   Genes: RHTO_00856
   Rhea 21128; KEGG R04427; MetaNetX MNXR104270
   Note: Included by getModelFromHomology

12. C-8 sterol isomerase, EC 5.-.-.-
   217.852 prot_M7XXJ2 + fecosterol => episterol  (cytoplasm)
   Genes: RHTO_02709
   Rhea 33435; KEGG R07497; MetaNetX MNXR96432
   Note: Included by getModelFromHomology

13. C-5 sterol desaturase, EC 1.14.19.20
   71.8291 prot_M7WFV3 + episterol + H+ + NADPH + oxygen => ergosta-5,7,24(28)-trien-3beta-ol + 2 H2O + NADP(+)  (cytoplasm)
   Genes: RHTO_05229
   Rhea 33463; MetaNetX MNXR126641;MNXR137205
   Note: Included by getModelFromHomology

14. C-22 sterol desaturase (NADP), EC 1.14.19.41
   94.2729 prot_M7WNB5 + ergosta-5,7,24(28)-trien-3beta-ol + H+ + NADPH + oxygen => ergosta-5,7,22,24(28)-tetraen-3beta-ol + 2 H2O + NADP(+)  (cytoplasm)
   Genes: RHTO_01252
   Rhea 33467; KEGG R07506; MetaNetX MNXR111127;MNXR123636
   Note: Included by getModelFromHomology

15. C-4 methyl sterol oxidase, EC 1.14.13.72
   20.8012 prot_M7XAC9 + H+ + NADPH + oxygen + zymosterol intermediate 1a => 2 H2O + NADP(+) + zymosterol intermediate 1b  (cytoplasm)
   Genes: RHTO_02642
   Rhea 46476; MetaNetX MNXR128522
   Note: Included by getModelFromHomology

16. C-4 methyl sterol oxidase, EC 1.14.13.72
   16.0518 prot_M7XAC9 + H+ + NADPH + oxygen + zymosterol intermediate 1b => H2O + NADP(+) + zymosterol intermediate 1c  (cytoplasm)
   Genes: RHTO_02642
   Note: Included by getModelFromHomology

17. squalene epoxidase (NAD), EC 1.14.14.17
   213.008 prot_M7XBZ9 [cytoplasm] + H+ [endoplasmic reticulum] + NADH [endoplasmic reticulum] + oxygen [endoplasmic reticulum] + squalene [endoplasmic reticulum] => (S)-2,3-epoxysqualene [endoplasmic reticulum] + H2O [endoplasmic reticulum] + NAD [endoplasmic reticulum]
   Genes: RHTO_01745
   MetaNetX MNXR104528
   Note: Included by getModelFromHomology

18. squalene epoxidase (NADP), EC 1.14.14.17
   213.008 prot_M7XBZ9 [cytoplasm] + H+ [endoplasmic reticulum] + NADPH [endoplasmic reticulum] + oxygen [endoplasmic reticulum] + squalene [endoplasmic reticulum] => (S)-2,3-epoxysqualene [endoplasmic reticulum] + H2O [endoplasmic reticulum] + NADP(+) [endoplasmic reticulum]
   Genes: RHTO_01745
   KEGG R02874; MetaNetX MNXR104447
   Note: Included by getModelFromHomology

19. squalene synthase, EC 2.5.1.21
   4.78603 prot_M7WJI1 + 2 farnesyl diphosphate + H+ + NADPH => 2 diphosphate + NADP(+) + squalene  (cytoplasm)
   Genes: RHTO_02590
   Rhea 32295; KEGG R06223; MetaNetX MNXR104529
   Note: Included by getModelFromHomology

20. ergosteryl ester hydrolase (16:1), lipid particle, EC 3.1.1.13
   0.000383415 prot_M7XQ33 [cytoplasm] + ergosteryl palmitoleate [lipid particle] + H2O [lipid particle] => ergosterol [lipid particle] + H+ [lipid particle] + palmitoleate [lipid particle]
   Genes: RHTO_01062
   Note: Included by getModelFromHomology

21. ergosteryl ester hydrolase (18:1), lipid particle, EC 3.1.1.13
   0.000383415 prot_M7XQ33 [cytoplasm] + H2O [lipid particle] + ergosteryl oleate [lipid particle] => ergosterol [lipid particle] + H+ [lipid particle] + oleate [lipid particle]
   Genes: RHTO_01062
   MetaNetX MNXR119162
   Note: Included by getModelFromHomology

22. acyl-CoA:sterol acyltransferase (oleoyl-CoA:episterol), ER membrane, EC 2.3.1.26
   0.0020821 prot_M7WPH1 [cytoplasm] + oleoyl-CoA [endoplasmic reticulum membrane] + episterol [endoplasmic reticulum membrane] => CoA [endoplasmic reticulum membrane] + episteryl oleate [endoplasmic reticulum membrane]
   Genes: RHTO_00726
   Note: Included by getModelFromHomology

23. acyl-CoA:sterol acyltransferase (oleoyl-CoA:episterol), ER membrane (reversible), EC 2.3.1.26
   0.0020821 prot_M7WPH1 [cytoplasm] + CoA [endoplasmic reticulum membrane] + episteryl oleate [endoplasmic reticulum membrane] => oleoyl-CoA [endoplasmic reticulum membrane] + episterol [endoplasmic reticulum membrane]
   Genes: RHTO_00726
   Note: Included by getModelFromHomology

24. acyl-CoA:sterol acyltransferase (oleoyl-CoA:ergosterol), ER membrane, EC 2.3.1.26
   0.0020821 prot_M7WPH1 [cytoplasm] + oleoyl-CoA [endoplasmic reticulum membrane] + ergosterol [endoplasmic reticulum membrane] => CoA [endoplasmic reticulum membrane] + ergosteryl oleate [endoplasmic reticulum membrane]
   Genes: RHTO_00726
   MetaNetX MNXR119161
   Note: Included by getModelFromHomology

25. acyl-CoA:sterol acyltransferase (oleoyl-CoA:ergosterol), ER membrane (reversible), EC 2.3.1.26
   0.0020821 prot_M7WPH1 [cytoplasm] + CoA [endoplasmic reticulum membrane] + ergosteryl oleate [endoplasmic reticulum membrane] => oleoyl-CoA [endoplasmic reticulum membrane] + ergosterol [endoplasmic reticulum membrane]
   Genes: RHTO_00726
   MetaNetX MNXR119161
   Note: Included by getModelFromHomology

26. acyl-CoA:sterol acyltransferase (oleoyl-CoA:fecosterol), ER membrane, EC 2.3.1.26
   0.0020821 prot_M7WPH1 [cytoplasm] + oleoyl-CoA [endoplasmic reticulum membrane] + fecosterol [endoplasmic reticulum membrane] => CoA [endoplasmic reticulum membrane] + fecosteryl oleate [endoplasmic reticulum membrane]
   Genes: RHTO_00726
   Note: Included by getModelFromHomology

27. acyl-CoA:sterol acyltransferase (oleoyl-CoA:fecosterol), ER membrane (reversible), EC 2.3.1.26
   0.0020821 prot_M7WPH1 [cytoplasm] + CoA [endoplasmic reticulum membrane] + fecosteryl oleate [endoplasmic reticulum membrane] => oleoyl-CoA [endoplasmic reticulum membrane] + fecosterol [endoplasmic reticulum membrane]
   Genes: RHTO_00726
   Note: Included by getModelFromHomology

28. acyl-CoA:sterol acyltransferase (oleoyl-CoA:lanosterol), ER membrane, EC 2.3.1.26
   0.0020821 prot_M7WPH1 [cytoplasm] + oleoyl-CoA [endoplasmic reticulum membrane] + lanosterol [endoplasmic reticulum membrane] => CoA [endoplasmic reticulum membrane] + lanosteryl oleate [endoplasmic reticulum membrane]
   Genes: RHTO_00726
   MetaNetX MNXR119159
   Note: Included by getModelFromHomology

29. acyl-CoA:sterol acyltransferase (oleoyl-CoA:lanosterol), ER membrane (reversible), EC 2.3.1.26
   0.0020821 prot_M7WPH1 [cytoplasm] + CoA [endoplasmic reticulum membrane] + lanosteryl oleate [endoplasmic reticulum membrane] => oleoyl-CoA [endoplasmic reticulum membrane] + lanosterol [endoplasmic reticulum membrane]
   Genes: RHTO_00726
   MetaNetX MNXR119159
   Note: Included by getModelFromHomology

30. acyl-CoA:sterol acyltransferase (oleoyl-CoA:zymosterol), ER membrane, EC 2.3.1.26
   0.0020821 prot_M7WPH1 [cytoplasm] + oleoyl-CoA [endoplasmic reticulum membrane] + zymosterol [endoplasmic reticulum membrane] => CoA [endoplasmic reticulum membrane] + zymosteryl oleate [endoplasmic reticulum membrane]
   Genes: RHTO_00726
   Note: Included by getModelFromHomology

31. acyl-CoA:sterol acyltransferase (oleoyl-CoA:zymosterol), ER membrane (reversible), EC 2.3.1.26
   0.0020821 prot_M7WPH1 [cytoplasm] + CoA [endoplasmic reticulum membrane] + zymosteryl oleate [endoplasmic reticulum membrane] => oleoyl-CoA [endoplasmic reticulum membrane] + zymosterol [endoplasmic reticulum membrane]
   Genes: RHTO_00726
   Note: Included by getModelFromHomology

32. acyl-CoA:sterol acyltransferase (palmitoleoyl-CoA:zymosterol), ER membrane, EC 2.3.1.26
   0.0020821 prot_M7WPH1 [cytoplasm] + palmitoleoyl-CoA(4-) [endoplasmic reticulum membrane] + zymosterol [endoplasmic reticulum membrane] => CoA [endoplasmic reticulum membrane] + zymosteryl palmitoleate [endoplasmic reticulum membrane]
   Genes: RHTO_00726
   Note: Included by getModelFromHomology

33. acyl-CoA:sterol acyltransferase (palmitoleoyl-CoA:zymosterol), ER membrane (reversible), EC 2.3.1.26
   0.0020821 prot_M7WPH1 [cytoplasm] + CoA [endoplasmic reticulum membrane] + zymosteryl palmitoleate [endoplasmic reticulum membrane] => palmitoleoyl-CoA(4-) [endoplasmic reticulum membrane] + zymosterol [endoplasmic reticulum membrane]
   Genes: RHTO_00726
   Note: Included by getModelFromHomology

34. acyl-CoA:sterol acyltransferase (palmitoleoyl-CoA:episterol), ER membrane, EC 2.3.1.26
   0.0020821 prot_M7WPH1 [cytoplasm] + palmitoleoyl-CoA(4-) [endoplasmic reticulum membrane] + episterol [endoplasmic reticulum membrane] => CoA [endoplasmic reticulum membrane] + episteryl palmitoleate [endoplasmic reticulum membrane]
   Genes: RHTO_00726
   Note: Included by getModelFromHomology

35. acyl-CoA:sterol acyltransferase (palmitoleoyl-CoA:episterol), ER membrane (reversible), EC 2.3.1.26
   0.0020821 prot_M7WPH1 [cytoplasm] + CoA [endoplasmic reticulum membrane] + episteryl palmitoleate [endoplasmic reticulum membrane] => palmitoleoyl-CoA(4-) [endoplasmic reticulum membrane] + episterol [endoplasmic reticulum membrane]
   Genes: RHTO_00726
   Note: Included by getModelFromHomology

36. acyl-CoA:sterol acyltransferase (palmitoleoyl-CoA:ergosterol), ER membrane, EC 2.3.1.26
   0.0020821 prot_M7WPH1 [cytoplasm] + palmitoleoyl-CoA(4-) [endoplasmic reticulum membrane] + ergosterol [endoplasmic reticulum membrane] => CoA [endoplasmic reticulum membrane] + ergosteryl palmitoleate [endoplasmic reticulum membrane]
   Genes: RHTO_00726
   Note: Included by getModelFromHomology

37. acyl-CoA:sterol acyltransferase (palmitoleoyl-CoA:ergosterol), ER membrane (reversible), EC 2.3.1.26
   0.0020821 prot_M7WPH1 [cytoplasm] + CoA [endoplasmic reticulum membrane] + ergosteryl palmitoleate [endoplasmic reticulum membrane] => palmitoleoyl-CoA(4-) [endoplasmic reticulum membrane] + ergosterol [endoplasmic reticulum membrane]
   Genes: RHTO_00726
   Note: Included by getModelFromHomology

38. acyl-CoA:sterol acyltransferase (palmitoleoyl-CoA:fecosterol), ER membrane, EC 2.3.1.26
   0.0020821 prot_M7WPH1 [cytoplasm] + palmitoleoyl-CoA(4-) [endoplasmic reticulum membrane] + fecosterol [endoplasmic reticulum membrane] => CoA [endoplasmic reticulum membrane] + fecosteryl palmitoleate [endoplasmic reticulum membrane]
   Genes: RHTO_00726
   Note: Included by getModelFromHomology

39. acyl-CoA:sterol acyltransferase (palmitoleoyl-CoA:fecosterol), ER membrane (reversible), EC 2.3.1.26
   0.0020821 prot_M7WPH1 [cytoplasm] + CoA [endoplasmic reticulum membrane] + fecosteryl palmitoleate [endoplasmic reticulum membrane] => palmitoleoyl-CoA(4-) [endoplasmic reticulum membrane] + fecosterol [endoplasmic reticulum membrane]
   Genes: RHTO_00726
   Note: Included by getModelFromHomology

40. acyl-CoA:sterol acyltransferase (palmitoleoyl-CoA:lanosterol), ER membrane, EC 2.3.1.26
   0.0020821 prot_M7WPH1 [cytoplasm] + palmitoleoyl-CoA(4-) [endoplasmic reticulum membrane] + lanosterol [endoplasmic reticulum membrane] => CoA [endoplasmic reticulum membrane] + lanosteryl palmitoleate [endoplasmic reticulum membrane]
   Genes: RHTO_00726
   Note: Included by getModelFromHomology

41. acyl-CoA:sterol acyltransferase (palmitoleoyl-CoA:lanosterol), ER membrane (reversible), EC 2.3.1.26
   0.0020821 prot_M7WPH1 [cytoplasm] + CoA [endoplasmic reticulum membrane] + lanosteryl palmitoleate [endoplasmic reticulum membrane] => palmitoleoyl-CoA(4-) [endoplasmic reticulum membrane] + lanosterol [endoplasmic reticulum membrane]
   Genes: RHTO_00726
   Note: Included by getModelFromHomology